# Butanoate metabolism - Arthrobacter sp. YN
KEGG pathway arn00650
Organism: Arthrobacter sp. YN (Prokaryotes > Bacteria > Actinomycetota > Arthrobacter)
Projected from a reference pathway through KEGG orthologs, so not all of it need apply to this organism.
Only part of this genome's gene assignments is listed here.
Class: Metabolism > Carbohydrate metabolism

GABA (gamma-Aminobutyrate) shunt (module M00027, partly present):
Step 1: L-Glutamate => 4-Aminobutanoate. Reaction R00261.
Step 2: 4-Aminobutanoate <=> Succinate semialdehyde. 4-Aminobutanoate + 2-Oxoglutarate <=> Succinate semialdehyde + L-Glutamate (R01648, EC 2.6.1.19). Catalysed by 4-aminobutyrate aminotransferase / (S)-3-amino-2-methylpropionate transaminase / 5-aminovalerate transaminase: gabT (CGK93_17435).
Step 3: Succinate semialdehyde => Succinate. Succinate semialdehyde + NAD+ + H2O <=> Succinate + NADH + H+ (R00713, EC 1.2.1.16). Catalysed by succinate-semialdehyde dehydrogenase / glutarate-semialdehyde dehydrogenase: CGK93_03410, CGK93_06985, CGK93_11080. Alternatively: Succinate semialdehyde + NADP+ + H2O <=> Succinate + NADPH + H+ (R00714, EC 1.2.1.16, 1.2.1.79). Catalysed by succinate-semialdehyde dehydrogenase / glutarate-semialdehyde dehydrogenase: CGK93_03410, CGK93_06985, CGK93_11080.

Ketone body biosynthesis, acetyl-CoA => acetoacetate/3-hydroxybutyrate/acetone (module M00088, partly present):
Step 1: Acetyl-CoA <=> Acetoacetyl-CoA. 2 Acetyl-CoA <=> CoA + Acetoacetyl-CoA (R00238, EC 2.3.1.9). Catalysed by acetyl-CoA C-acetyltransferase: CGK93_02385, CGK93_12465, CGK93_16875.
Step 2: Acetoacetyl-CoA + Acetyl-CoA => (S)-3-Hydroxy-3-methylglutaryl-CoA. Reaction R01978.
Step 3: (S)-3-Hydroxy-3-methylglutaryl-CoA => Acetoacetate + Acetyl-CoA. (S)-3-Hydroxy-3-methylglutaryl-CoA <=> Acetyl-CoA + Acetoacetate (R01360, EC 4.1.3.4). Catalysed by hydroxymethylglutaryl-CoA lyase: CGK93_23055.
Step 4: Acetoacetate <=> (R)-3-Hydroxybutanoate. (R)-3-Hydroxybutanoate + NAD+ <=> Acetoacetate + NADH + H+ (R01361, EC 1.1.1.30). Catalysed by 3-hydroxybutyrate dehydrogenase: CGK93_02145.
Step 5: From the product of step 3: Acetoacetate => Acetone. Reaction R01366.

Further reactions:
- Acetoacetate <=> Acetoacetyl-CoA. Succinyl-CoA + Acetoacetate <=> Succinate + Acetoacetyl-CoA (R00410, EC 2.8.3.5). Catalysed by 3-oxoacid CoA-transferase subunit A: CGK93_02395, CGK93_07915; 3-oxoacid CoA-transferase subunit B: CGK93_02390, CGK93_07920.
- Succinate <=> Fumarate. Quinone + Succinate <=> Hydroquinone + Fumarate (R02164, EC 1.3.5.1). Catalysed by succinate dehydrogenase flavoprotein subunit: CGK93_03050, CGK93_06575; succinate dehydrogenase iron-sulfur subunit: CGK93_06570; succinate dehydrogenase cytochrome b subunit: sdhC (CGK93_06585).
- Pyruvate => (S)-2-Acetolactate. (S)-2-Acetolactate + CO2 <=> 2 Pyruvate (R00226, EC 2.2.1.6). Catalysed by acetolactate synthase I/II/III large subunit: CGK93_05470, CGK93_14690; acetolactate synthase I/III small subunit: CGK93_14685.
- (R)-Acetoin <=> (R,R)-Butane-2,3-diol. (R,R)-Butane-2,3-diol + NAD+ <=> (R)-Acetoin + NADH + H+ (R02946, EC 1.1.1.4). Catalysed by (R,R)-butanediol dehydrogenase / meso-butanediol dehydrogenase / diacetyl reductase: CGK93_22340; meso-butanediol dehydrogenase / (S,S)-butanediol dehydrogenase / diacetyl reductase: CGK93_11085.
- Diacetyl => (R)-Acetoin. (R)-Acetoin + NAD+ <=> Diacetyl + NADH + H+ (R02855, EC 1.1.1.303). Catalysed by (R,R)-butanediol dehydrogenase / meso-butanediol dehydrogenase / diacetyl reductase: CGK93_22340; meso-butanediol dehydrogenase / (S,S)-butanediol dehydrogenase / diacetyl reductase: CGK93_11085.
- Diacetyl => (S)-Acetoin. Diacetyl + NADH + H+ <=> (S)-Acetoin + NAD+ (R09078, EC 1.1.1.304). Catalysed by meso-butanediol dehydrogenase / (S,S)-butanediol dehydrogenase / diacetyl reductase: CGK93_11085.
- (S)-Acetoin <=> (S,S)-Butane-2,3-diol. (S,S)-Butane-2,3-diol + NAD+ <=> (S)-Acetoin + NADH + H+ (R03707, EC 1.1.1.76). Catalysed by meso-butanediol dehydrogenase / (S,S)-butanediol dehydrogenase / diacetyl reductase: CGK93_11085.
- Crotonoyl-CoA <=> (S)-3-Hydroxybutanoyl-CoA. (S)-3-Hydroxybutanoyl-CoA <=> Crotonoyl-CoA + H2O (R03026, EC 4.2.1.150, 4.2.1.17). Catalysed by enoyl-CoA hydratase: CGK93_02540; short-chain-enoyl-CoA hydratase: CGK93_18260.
- (S)-3-Hydroxybutanoyl-CoA <=> Acetoacetyl-CoA. (S)-3-Hydroxybutanoyl-CoA + NADP+ <=> Acetoacetyl-CoA + NADPH + H+ (R01976, EC 1.1.1.157). Catalysed by 3-hydroxybutyryl-CoA dehydrogenase: CGK93_05745, CGK93_18255.
- meso-2,3-Butanediol <=> (S)-Acetoin. meso-2,3-Butanediol + NAD+ <=> (S)-Acetoin + NADH + H+ (R10504, EC 1.1.1.-). Catalysed by (R,R)-butanediol dehydrogenase / meso-butanediol dehydrogenase / diacetyl reductase: CGK93_22340.
- meso-2,3-Butanediol <=> (R)-Acetoin. meso-2,3-Butanediol + NAD+ <=> (R)-Acetoin + NADH + H+ (R10505, EC 1.1.1.-). Catalysed by meso-butanediol dehydrogenase / (S,S)-butanediol dehydrogenase / diacetyl reductase: CGK93_11085.
